One subsystem of Salinibacter ruber DSM 13855 SEED model (ModelSEED/ProjectNotebooks), a genome-scale metabolic model of Salinibacter ruber DSM 13855: 3 reactions and 3 genes.

1. D-Mannose 6-phosphate 1,6-phosphomutase, EC 5.4.2.8
   D-mannose-6-phosphate <-> D-Mannose1-phosphate  (cytosol)
   Genes: (peg.2239) or (peg.564)

2. GDP:D-mannose-1-phosphate guanylyltransferase, EC 2.7.7.22
   GDP + D-Mannose1-phosphate <-> Phosphate + H+ + GDP-mannose  (cytosol)
   Genes: peg.527

3. GTP:alpha-D-mannose-1-phosphate guanylyltransferase, EC 2.7.7.13
   GTP + D-Mannose1-phosphate <-> PPi + GDP-mannose  (cytosol)
   Genes: peg.564

Subsystem: Mannose Metabolism